Pyrimidine synthesis in Stenotrophomonas maltophilia AU12 09
Subsystem of AGORA2 Stenotrophomonas maltophilia AU12 09, a genome-scale metabolic model of Stenotrophomonas maltophilia AU12 09, version 2.01. It holds 9 reactions and 27 genes.

- 2 ATP + L-glutamine + H2O + Bicarbonate → 2 ADP + Carbamoyl phosphate + L-glutamate + 2 H+ + phosphate in the cytosol. Carbamoyl-Phosphate Synthase (Glutamine-Hydrolysing) (EC 6.3.5.5), encoded by C405_RS13045 and C405_RS13050.
- L-aspartate + Carbamoyl phosphate → N-Carbamoyl-L-aspartate + H+ + phosphate in the cytosol. aspartate carbamoyltransferase (EC 2.1.3.2), encoded by C405_RS17425 or WP_005415548.1.
- (S)-dihydroorotate + H2O ⇌ N-Carbamoyl-L-aspartate + H+ in the cytosol. Dihydroorotase (EC 3.5.2.3), encoded by (C405_RS08810 or WP_005417725.1) or (C405_RS09740 or WP_032954294.1).
- ATP + L-glutamine + H2O + UTP → ADP + CTP + L-glutamate + 2 H+ + phosphate in the cytosol. CTP Synthase (Glutamine) (EC 6.3.4.2), encoded by C405_RS14895 or (C405_RS08845 or WP_005417705.1).
- (S)-dihydroorotate + Ubiquinone-8 → Orotate + Ubiquinol-8 in the cytosol. dihydoorotic acid dehydrogenase (quinone8) (EC 1.3.5.2), encoded by WP_005419890.1 or C405_RS13455.
- Orotate + 5-Phospho-alpha-D-ribose 1-diphosphate → Orotidine 5-phosphate + Diphosphate in the cytosol. Orotidine-5-phosphate pyrophosphate phosphoribosyltransferase (EC 2.4.2.10), encoded by WP_005420471.1 or C405_RS02285.
- H+ + Orotidine 5-phosphate → CO2 + UMP in the cytosol. Orotidine-5-Phosphate Decarboxylase (EC 4.1.1.23), encoded by WP_005421084.1 or C405_RS00900.
- (S)-dihydroorotate + Menaquinone 8 → Menaquinol 8 + Orotate in the cytosol. dihydroorotic acid (menaquinone-8) (EC 1.3.5.2), encoded by C405_RS13455 or WP_005419890.1.
- alpha-D-Ribose 5-phosphate + uracil ⇌ H2O + Pseudouridine 5-phosphate in the cytosol. yUMP synthetase (EC 4.2.1.70), encoded by (C405_RS08440 and C405_RS08235) or ((WP_005417637.1 or C405_RS09030) and C405_RS19790 and C405_RS02855 and C405_RS18130 and (C405_RS06715 or WP_005418601.1) and C405_RS09100).